metaCyc (sthiele/pyasp): isoflavonoid biosynthesis II
Organism: an organism or community that the file does not name
10 reactions.
The model file names no subsystems; reactions are grouped by the subsystem or pathway that their identifiers have in BiGG, VMH, KEGG or MetaCyc, so a group may be only a fragment of its pathway.

1. flavanone,2-oxoglutarate:oxygen oxidoreductase (dehydrating)
   naringenin: C15H11O5 + 2-oxoglutarate: C5H4O5 + oxygen: O2 <=> apigenin: C15H9O5 + succinate: C4H4O4 + CO2: CO2 + H2O: H2O  (CCO-CYTOSOL)

2. RXN-7650
   H+: H + naringenin: C15H11O5 + NADPH: C21H26N7O17P3 + oxygen: O2 <=> apigenin: C15H9O5 + NADP+: C21H25N7O17P3 + 2 H2O: H2O  (CCO-CYTOSOL)

3. 2-hydroxyisoflavanone synthase
   3 H+: H + apigenin: C15H9O5 + NADPH: C21H26N7O17P3 + oxygen: O2 <=> 2-hydroxyisoflavanone naringenin: C15H11O6 + NADP+: C21H25N7O17P3 + H2O: H2O  (CCO-CYTOSOL)

4. RXN-5501
   2-hydroxyisoflavanone naringenin: C15H11O6 + S-adenosyl-L-methionine: C15H23N6O5S <=> H+: H + 2,5,7-trihydroxy-4'-methoxyisoflavanone: C16H13O6 + S-adenosyl-L-homocysteine: C14H20N6O5S  (CCO-CYTOSOL)

5. S-adenosyl-L-methionine:hydroxyisoflavone 7-O-methyltransferase
   genistein: C15H9O5 + S-adenosyl-L-methionine: C15H23N6O5S <=> prunetin: C16H12O5 + S-adenosyl-L-homocysteine: C14H20N6O5S  (CCO-CYTOSOL)

6. S-Adenosyl-L-methionine:isoflavone 4-O'-methyltransferase
   genistein: C15H9O5 + S-adenosyl-L-methionine: C15H23N6O5S <=> H+: H + biochanin-A: C16H11O5 + S-adenosyl-L-homocysteine: C14H20N6O5S  (CCO-CYTOSOL)

7. RXN-5502
   2,5,7-trihydroxy-4'-methoxyisoflavanone: C16H13O6 <=> biochanin-A: C16H11O5 + H2O: H2O  (CCO-CYTOSOL)

8. biochanin A,NADPH:oxygen oxidoreductase (3'-hydroxylating)
   H+: H + biochanin-A: C16H11O5 + NADPH: C21H26N7O17P3 + oxygen: O2 <=> pratensein: C16H11O6 + NADP+: C21H25N7O17P3 + H2O: H2O  (CCO-CYTOSOL)

9. RXN-1541
   H+: H + naringenin: C15H11O5 + NADPH: C21H26N7O17P3 + oxygen: O2 <=> 2-hydroxyisoflavanone naringenin: C15H11O6 + NADP+: C21H25N7O17P3 + H2O: H2O  (CCO-CYTOSOL)

10. 2-hydroxy-2,3-dihydrogenistein hydro-lyase (genistein-forming)
   2-hydroxyisoflavanone naringenin: C15H11O6 <=> genistein: C15H9O5 + H2O: H2O  (CCO-CYTOSOL)